EMBL GEMs Bordetella hinzii F582: genome-scale metabolic model of Bordetella hinzii F582
Built automatically with CarveMe from the RefSeq genome (Machado et al. 2018, PMID 30192979).

The model has 2015 reactions, 1414 metabolites and 1017 genes. Metabolites by compartment: cytosol 910, periplasm 293, extracellular space 211.
The model file names no subsystems; reactions are grouped by the subsystem or pathway that their identifiers have in BiGG, VMH, KEGG or MetaCyc, so a group may be only a fragment of its pathway.

Subsystems (reactions, genes):
- Exchange and demand reactions: 207, 0
- Transport, Inner Membrane: 194, 139
- Glycerophospholipid metabolism: 189, 24
- Transport, Outer Membrane Porin: 162, 4
- Cofactor and Prosthetic Group Biosynthesis: 132, 126
- Cell Envelope Biosynthesis: 110, 41
- Alternate Carbon Metabolism: 93, 91
- Nucleotide Salvage Pathway: 80, 54
- Transport: 71, 86
- Membrane Lipid Metabolism: 54, 41
- Inorganic Ion Transport and Metabolism: 42, 38
- Arginine and proline metabolism: 41, 37
- Lipopolysaccharide Biosynthesis / Recycling: 37, 27
- Transport, extracellular: 33, 19
- Transport, Outer Membrane: 31, 11
- Murein Recycling: 30, 18
- PHAs Metabolism: 24, 2
- Purine and Pyrimidine Biosynthesis: 23, 23
- Oxidative Phosphorylation: 22, 26
- Reactions with no subsystem: 21, 17
- Tyrosine, Tryptophan, and Phenylalanine Metabolism: 20, 30
- Valine, leucine, and isoleucine metabolism: 19, 23
- Lysine metabolism: 16, 10
- Histidine metabolism: 16, 22
- Glycolysis / Gluconeogenesis: 15, 21
- Methionine Metabolism: 14, 14
- Threonine and Lysine Metabolism: 13, 20
- Cysteine Metabolism: 12, 14
- Folate Metabolism: 12, 16
- Murein Biosynthesis: 12, 10
- Citric Acid Cycle: 11, 20
- Aromatic Compounds Degradation, B Ketoadipate pathway: 10, 13
- Alanine and Aspartate Metabolism: 9, 14
- Nitrogen metabolism: 9, 6
- Amino acids and related molecules: 9, 5
- Glycine and Serine Metabolism: 9, 16
- 4 hydroxyphenylacetate catabolism: 8, 5
- Pyruvate metabolism: 8, 12
- Pentose phosphate pathway: 8, 9
- Carbohydrates and related molecules: 7, 4
- Phosphate and sulfur: 7, 1
- Glutamate metabolism: 7, 8
- Anaplerotic Reactions: 7, 8
- Tyrosine metabolism: 6, 5
- Lipids: 6, 5
- Vitamins and Cofactor Biosynthesis: 6, 4
- Methylglyoxal Metabolism: 6, 9
- Aromatic Compounds Degradation, Toluene Pathway: 5, 3
- Aromatic Compound degradation: 5, 2
- Fatty Acid Metabolism: 5, 1
- Valine, leucine and isoleucine degradation: 5, 5
- Sulfur metabolism: 4, 5
- Glycolysis: 3, 4
- Fatty Acid Degradation: 3, 6
- Butanoate metabolism: 3, 2
- Lysine biosynthesis: 3, 2
- Other Amino Acid Metabolism: 3, 6
- Folate biosynthesis: 3, 2
- Pyrimidine catabolism: 3, 1
- Fatty acid activation: 3, 3
- Central Metabolism: 3, 5
- Glyoxylate and dicarboxylate metabolism: 3, 7
- Glyoxylate Metabolism: 3, 3
- Glutathione metabolism: 3, 4
- Glycine, serine, alanine, and threonine metabolism: 3, 3
- Propanoate metabolism: 2, 3
- Nucleotides and nucleic acids: 2, 0
- Purine synthesis: 2, 1
- TCA cycle: 2, 3
- Glycerolipid metabolism: 2, 4
- Redox Metabolism: 2, 2
- Glycine, serine and threonine metabolism: 2, 4
- Putative Transporters: 2, 2
- cyanophycin metabolism: 2, 1
- Riboflavin metabolism: 2, 2
- Fructose and mannose metabolism: 2, 2
- Energy Metabolism: 2, 1
- Channel-type facilitator: 2, 4
- NAD Metabolism: 2, 1
- Biomass and maintenance functions: 2, 3
- Amino Acid Metabolism: 2, 3
- Gluconeogenesis: 2, 4
- Respiration: 2, 2
- Benzoate degradation: 1, 3
- Urea cycle and metabolism of amino groups: 1, 1
- Aminosugars metabolism: 1, 0
- Carbohydrate Metabolism: 1, 0
- Alternate Carbon, Butanediol Metabolism: 1, 4
- Pyruvate Met: 1, 1
- Thiamine metabolism: 1, 0
- Coenzymes and prosthetic groups: 1, 0
- Purine metabolism (De novo): 1, 2
- Stickland Reaction: 1, 1
- Alternate Carbon and Nitrogen source, Amines and Polyamines Metabolism: 1, 3
- Pyrimidine metabolism: 1, 1
- Purine metabolism: 1, 0
- Phenylacetyl-CoA pathway: 1, 3
- Methane metabolism: 1, 7
- Membrane bioenergetics: 1, 0
- Galactose metabolism: 1, 0
- Membrane Metabolism: 1, 0
- Terpenoid backbone biosynthesis: 1, 2
- Nucleotide Metabolism: 1, 1
- Polyprenyl Metabolism: 1, 1
- 1 2 Propanediol Catabolism: 1, 1
- Inositol Metabolism: 1, 2
- Other: 1, 0
- Nitrite metabolism: 1, 0
- Aromatic Acid Breakdown: 1, 1
- Phenylalanine metabolism: 1, 5
- Vitamin B6 metabolism: 1, 1
- Pyridoxine Metabolism: 1, 1
- Nucleotides: 1, 2
- Alanine, aspartate and glutamate metabolism: 1, 1
- Oxidoreduction of electron transfer metabolites: 1, 1
- SUCC transport: 1, 1
- Cofactor and Prosthetic Group Metabolism: 1, 3
- ATP-driven transport: 1, 10
- Tryptophan metabolism: 1, 5
- Aminosugar metabolism: 1, 1
- Transport, ABC system: 1, 5

Biomass reaction Biomass reaction: 0.000215957 10-Formyltetrahydrofolate + 0.497466 L-Alanine + 0.000215957 S-Adenosyl-L-methionine + 0.286451 L-Arginine + 0.233442 L-Asparagine + 0.233442 L-Aspartate + 52.4155 ATP + 0.00504062 Calcium + 0.00504062 Chloride + 0.000557809 Coenzyme A + 9.68419e-05 Co2+ + 0.129292 CTP + 0.000686609 Cu2+ + 0.0886878 L-Cysteine + 0.0253397 DATP + 0.0261638 DCTP + 0.0261638 DGTP + 0.0253397 DTTP + 0.000215957 Flavin adenine dinucleotide oxidized + 0.00650293 Fe2+ + 0.00756142 Fe3+ + 0.254849 L-Glutamine + 0.254849 L-Glutamate + 0.59329 Glycine + 0.208303 GTP + 47.0666 H2O + 0.0917461 L-Histidine + 0.281354 L-Isoleucine + 0.189029 Potassium + 0.436303 L-Leucine + 0.332324 L-Lysine + 0.148832 L-Methionine + 0.00840103 Magnesium + 0.000215957 5,10-Methylenetetrahydrofolate + 0.000669178 Mn2+ + 9.68419e-05 Menaquinol 8 + 0.00177318 Nicotinamide adenine dinucleotide + 0.000432883 Nicotinamide adenine dinucleotide phosphate + 0.179414 L-Phenylalanine + 0.214074 L-Proline + 0.000215957 Pyridoxal 5'-phosphate + 0.000215957 Riboflavin + 0.208977 L-Serine + 0.004201 Sulfate + 0.000215957 5,6,7,8-Tetrahydrofolate + 0.000215957 Thiamine diphosphate + 0.245675 L-Threonine + 0.0550478 L-Tryptophan + 0.133541 L-Tyrosine + 0.0968419 Undecaprenyl-diphospho-N-acetylmuramoyl-(N-acetylglucosamine)-L-ala-D-glu-meso-2,6-diaminopimeloyl-D-ala-D-ala + 0.139553 UTP + 0.409798 L-Valine + 0.000330231 Zinc => 52.2462 ADP + 52.2462 H+ + 52.242 Phosphate + 0.749462 Diphosphate